pyrimidineribonucleotidesinterconversion in Zea mays
Subsystem of PlantCoreMetabolism v1.3.0 (sshameer/Sorghum), a genome-scale metabolic model of Zea mays. It holds 5 reactions and 9 genes.

- 0.1 H+ + 0.9 ATP + 0.21 CDP + 0.79 CDP + 0.1 aATP -> 0.8 ADP + 0.79 CTP + 0.2 aADP + 0.21 CTP in the mitochondrion. CDPKIN-RXN:NIL (EC 2.7.4.6), encoded by Zm00001d023833 or Zm00001d029968.
- 0.5 aUDP + 0.15 H+ + 0.35 aATP + 0.5 UDP + 0.65 ATP <-> 0.5 ADP + 0.5 aUTP + 0.5 aADP + 0.5 UTP in the cytoplasm. UDPKIN-RXN:NIL (EC 2.7.4.6), encoded by Zm00001d029968 or Zm00001d023833.
- 0.8 ADP + 0.79 CTP + 0.2 aADP + 0.21 CTP <-> 0.21 CDP + 0.9 ATP + 0.1 aATP + 0.1 H+ + 0.79 CDP in the plastid. CDPKIN-RXN:NIL (EC 2.7.4.6), encoded by Zm00001d023833 or Zm00001d029968.
- 0.9 ATP + 0.82 UTP + H2O + L-Glutamine + 0.18 UTP + 0.1 aATP -> 0.8 ADP + 0.79 CTP + 3.51 H+ + L-Glutamate + Pi + 0.2 aADP + 0.21 CTP in the plastid. CTPSYN-RXN:CTP synthetase (EC 6.3.4.2), encoded by Zm00001d011357 or Zm00001d044488 or Zm00001d039081 or Zm00001d009631 or Zm00001d044024 or Zm00001d041620 or Zm00001d011486.
- 1.73 H+ + 0.81 UDP + 0.9 ATP + 0.19 aUDP + 0.1 aATP <-> 0.8 ADP + 0.82 UTP + 0.18 UTP + 0.2 aADP in the plastid. UDPKIN-RXN:NIL (EC 2.7.4.6), encoded by Zm00001d029968 or Zm00001d023833.

Genes: Zm00001d023833, Zm00001d029968, Zm00001d011357, Zm00001d044488, Zm00001d039081, Zm00001d009631, Zm00001d044024, Zm00001d041620, Zm00001d011486